. (ModelSEED/MicrobiomeNotebooks): biotin biosynthesis I
Organism: Granulicatella adiacens ATCC 49175
6 reactions and 4 genes.
The model file names no subsystems; reactions are grouped by the subsystem or pathway that their identifiers have in BiGG, VMH, KEGG or MetaCyc, so a group may be only a fragment of its pathway.

- Malonyl-acyl-carrierprotein- + Malonyl-acp-methyl-ester ⇌ CO2 + ACP + 3-Ketoglutaryl-ACP-methyl-ester in the cytosol. 3-oxo-glutaryl-[acp] methyl ester synthase, encoded by DELAEA_04305.
- NADPH + H+ + 3-Ketoglutaryl-ACP-methyl-ester ⇌ NADP + 3-Hydroxyglutaryl-ACP-methyl-ester in the cytosol. 3-oxo-glutaryl-[acp] methyl ester reductase (EC 1.1.1.100), encoded by DELAEA_04300.
- 3-Hydroxyglutaryl-ACP-methyl-ester → H2O + Enoylglutaryl-ACP-methyl-esters in the cytosol. RXN-11477 (EC 4.2.1.59), encoded by DELAEA_04315.
- NADPH + H+ + 3-Ketopimeloyl-ACP-methyl-esters ⇌ NADP + 3-hydroxypimeloyl-ACP-methyl-esters in the cytosol. 3-oxo-pimeloyl-[acp] methyl ester reductase (EC 1.1.1.100), encoded by DELAEA_04300 or DELAEA_04300.
- 3-hydroxypimeloyl-ACP-methyl-esters → H2O + Enoylpimeloyl-ACP-methyl-esters in the cytosol. RXN-11481 (EC 4.2.1.59), encoded by DELAEA_04315.
- NADPH + H+ + Enoylpimeloyl-ACP-methyl-esters ⇌ NADP + O-[S-(6-methoxycarbonylhexanoyl)pantetheine-4'-phosphoryl]-L-serine(1-) residue in the cytosol. RXN-11482 (EC 1.3.1.10), encoded by DELAEA_04290.